One subsystem of Model Exported from COBRA Toolbox (emilpaulitz/PCM), a genome-scale metabolic model of an organism or community that the file does not name: 5 reactions.

- Glutamate + H+, proton + 0.44804 prot_standard → 4-Aminobutanoate + CO2, carbon dioxide in the chloroplast. L-glutamate 1-carboxy-lyase (4-aminobutanoate-forming) (EC 4.1.1.15), no gene assigned. Rhea 17785, 17786; KEGG R00261; MetaNetX MNXR95942. Evidence and GPR from Uniprot or BRENDA
- alpha-Ketoglutarate, 2-Oxoglutarate + H+, proton + 4-Aminobutanoate + 0.44804 prot_standard → Glutamate + Succinate semialdehyde in the chloroplast. 4-aminobutanoate:2-oxoglutarate aminotransferase (EC 2.6.1.19), no gene assigned. Rhea 23352, 23353; KEGG R01648; MetaNetX MNXR95186. Evidence and GPR from Uniprot or BRENDA
- Glutamate + Succinate semialdehyde + 0.44804 prot_standard → alpha-Ketoglutarate, 2-Oxoglutarate + H+, proton + 4-Aminobutanoate in the chloroplast. 4-aminobutanoate:2-oxoglutarate aminotransferase (reversible) (EC 2.6.1.19), no gene assigned. Rhea 23352, 23353; KEGG R01648; MetaNetX MNXR95186. Evidence and GPR from Uniprot or BRENDA
- H2O, water + Succinate semialdehyde + NAD+ + 0.44804 prot_standard → NADH + Succinate + H+, proton in the chloroplast. succinate-semialdehyde:NAD+ oxidoreductase (EC 1.2.1.16, 1.2.1.24), no gene assigned. Rhea 13217, 13218; KEGG R00713; MetaNetX MNXR104540. Evidence and GPR from Uniprot or BRENDA
- Succinate + Quinone + 0.44804 prot_standard → 2 H+, proton + Hydroquinone + Fumarate in the chloroplast. succinate:quinone oxidoreductase (EC 1.3.5.1), no gene assigned. KEGG R02164; MetaNetX MNXR107340. Imported from aragem model, gpr from Uniprot

Subsystem: Butanoate metabolism